# 2-Oxocarboxylic acid metabolism - Alkalihalobacillus phoenicis
KEGG pathway aphe01210
Organism: Alkalihalobacillus phoenicis (Prokaryotes > Bacteria > Bacilli > Alkalihalobacillus)
Projected from a reference pathway through KEGG orthologs, so not all of it need apply to this organism.
Only part of this genome's gene assignments is listed here.
Class: Pathway map

Citrate cycle, first carbon oxidation, oxaloacetate => 2-oxoglutarate (module M00010, complete in this genome):
Step 1: Oxaloacetate + Acetyl-CoA => Citrate. Citrate + CoA <=> Acetyl-CoA + H2O + Oxaloacetate (R00351, EC 2.3.3.5). Catalysed by 2-methylcitrate synthase: citZ (AA0017_02265).
Step 2: Citrate => Isocitrate. Reaction R01325 then R01900 or R01324.
Step 3: Isocitrate => 2-Oxoglutarate. Isocitrate + NADP+ <=> Oxalosuccinate + NADPH + H+ (R01899, EC 1.1.1.42). Catalysed by isocitrate dehydrogenase: icd (AA0017_02270). Then: Oxalosuccinate <=> 2-Oxoglutarate + CO2 (R00268, EC 1.1.1.42). Catalysed by isocitrate dehydrogenase: icd. Alternatively: Isocitrate + NADP+ <=> 2-Oxoglutarate + CO2 + NADPH + H+ (R00267, EC 1.1.1.42). Catalysed by isocitrate dehydrogenase: icd.

Further reactions:
- Pyruvate => (S)-2-Acetolactate. (S)-2-Acetolactate + CO2 <=> 2 Pyruvate (R00226, EC 2.2.1.6). Catalysed by acetolactate synthase I/II/III large subunit: ilvB (AA0017_02730); acetolactate synthase I/III small subunit: ilvN (AA0017_02735).
- 2-Oxobutanoate => (S)-2-Aceto-2-hydroxybutanoate. Pyruvate + 2-Oxobutanoate <=> (S)-2-Aceto-2-hydroxybutanoate + CO2 (R08648, EC 2.2.1.6). Catalysed by acetolactate synthase I/II/III large subunit: ilvB; acetolactate synthase I/III small subunit: ilvN.
- L-Aspartate => 4-Phospho-L-aspartate. ATP + L-Aspartate <=> ADP + 4-Phospho-L-aspartate (R00480, EC 2.7.2.4). Catalysed by aspartate kinase: dapG (AA0017_10150).
- 4-Phospho-L-aspartate => L-Aspartate 4-semialdehyde. L-Aspartate 4-semialdehyde + Orthophosphate + NADP+ <=> 4-Phospho-L-aspartate + NADPH + H+ (R02291, EC 1.2.1.11). Catalysed by aspartate-semialdehyde dehydrogenase: asd (AA0017_10155).
- 2-Oxoglutarate => Succinyl-CoA. 2-Oxoglutarate + CoA + NAD+ <=> Succinyl-CoA + CO2 + NADH + H+ (R08549, EC 1.2.1.105). Catalysed by dihydrolipoyl dehydrogenase: lpdA (AA0017_04770).
- 2-Oxoadipate => Glutaryl-CoA. 2-Oxoadipate + CoA + NAD+ <=> Glutaryl-CoA + CO2 + NADH + H+ (R01933, EC 1.2.1.-). Catalysed by dihydrolipoyl dehydrogenase: lpdA.
- Pyruvate => Acetyl-CoA. Pyruvate + CoA + NAD+ <=> Acetyl-CoA + CO2 + NADH + H+ (R00209, EC 1.2.1.104). Catalysed by dihydrolipoyl dehydrogenase: lpdA.
- 3-Methyl-2-oxobutanoic acid => 2-Methylpropanoyl-CoA. 3-Methyl-2-oxobutanoic acid + CoA + NAD+ <=> 2-Methylpropanoyl-CoA + CO2 + NADH + H+ (R01210, EC 1.2.1.25). Catalysed by dihydrolipoyl dehydrogenase: lpdA.
- (S)-3-Methyl-2-oxopentanoic acid => (S)-2-Methylbutanoyl-CoA. (S)-3-Methyl-2-oxopentanoic acid + CoA + NAD+ <=> (S)-2-Methylbutanoyl-CoA + CO2 + NADH + H+ (R03171, EC 1.2.1.25). Catalysed by dihydrolipoyl dehydrogenase: lpdA.
- 4-Methyl-2-oxopentanoate => 3-Methylbutanoyl-CoA. 4-Methyl-2-oxopentanoate + CoA + NAD+ <=> 3-Methylbutanoyl-CoA + CO2 + NADH + H+ (R01651, EC 1.2.1.25). Catalysed by dihydrolipoyl dehydrogenase: lpdA.

Modules complete in this genome:
- Citrate cycle, first carbon oxidation, oxaloacetate => 2-oxoglutarate (M00010)
